Biosynthesis of nucleotide sugars - Breznakiella homolactica
KEGG pathway bhc01250
Organism: Breznakiella homolactica (Prokaryotes > Bacteria > Spirochaetota > Breznakiella)
Projected from a reference pathway through KEGG orthologs, so not all of it need apply to this organism.
Class: Pathway map

UDP-Glc biosynthesis, Glc => UDP-Glc (module M00549, complete in this genome):
Step 1: alpha-D-Glucose => alpha-D-Glucose 6-phosphate. ATP + alpha-D-Glucose <=> ADP + alpha-D-Glucose 6-phosphate (R01786, EC 2.7.1.1, 2.7.1.2). Catalysed by hexokinase: JFL75_08330; glucokinase: JFL75_00920.
Step 2: alpha-D-Glucose 6-phosphate => D-Glucose 1-phosphate. D-Glucose 1-phosphate <=> alpha-D-Glucose 6-phosphate (R00959, EC 5.4.2.2). Catalysed by phosphoglucomutase: JFL75_10220, JFL75_16710.
Step 3: D-Glucose 1-phosphate => UDP-glucose. UTP + D-Glucose 1-phosphate <=> Diphosphate + UDP-glucose (R00289, EC 2.7.7.9). Catalysed by UTP--glucose-1-phosphate uridylyltransferase: JFL75_20350.

GDP-L-Fuc biosynthesis, GDP-Man => GDP-L-Fuc (module M01016, complete in this genome):
Step 1: GDP-mannose => GDP-4-dehydro-6-deoxy-D-mannose. GDP-mannose <=> GDP-4-dehydro-6-deoxy-D-mannose + H2O (R00888, EC 4.2.1.47). Catalysed by GDPmannose 4,6-dehydratase: gmd (JFL75_02595).
Step 2: GDP-4-dehydro-6-deoxy-D-mannose => GDP-L-fucose. GDP-L-fucose + NADP+ <=> GDP-4-dehydro-6-deoxy-D-mannose + NADPH + H+ (R05692, EC 1.1.1.271). Catalysed by GDP-L-fucose synthase: JFL75_02590.

UDP-Galf biosynthesis, UDP-Glc => UDP-Galf (module M01004, complete in this genome):
Step 1: UDP-glucose <=> UDP-alpha-D-galactose (R00291, EC 5.1.3.2). Catalysed by UDP-glucose 4-epimerase: galE (JFL75_20440).
Step 2: UDP-alpha-D-galactose <=> UDP-alpha-D-galactofuranose (R00505, EC 5.4.99.9). Catalysed by UDP-galactopyranose mutase: glf (JFL75_02535), glf (JFL75_02655).

UDP-MurNAc biosynthesis, Fru-6P => UDP-MurNAc (module M00995, partly present):
Step 1: D-Fructose 6-phosphate => D-Glucosamine 6-phosphate. L-Glutamine + D-Fructose 6-phosphate <=> L-Glutamate + D-Glucosamine 6-phosphate (R00768, EC 2.6.1.16). Catalysed by glutamine---fructose-6-phosphate transaminase (isomerizing): JFL75_09675, JFL75_09685, JFL75_12235.
Step 2: D-Glucosamine 6-phosphate => alpha-D-Glucosamine 1-phosphate. Reaction R02060. No gene is listed for this step.
Step 3: alpha-D-Glucosamine 1-phosphate => N-Acetyl-alpha-D-glucosamine 1-phosphate. Reaction R05332. No gene is listed for this step.
Step 4: N-Acetyl-alpha-D-glucosamine 1-phosphate => UDP-N-acetyl-alpha-D-glucosamine. Reaction R00416. No gene is listed for this step.
Step 5: UDP-N-acetyl-alpha-D-glucosamine => UDP-N-acetyl-3-(1-carboxyvinyl)-D-glucosamine. Phosphoenolpyruvate + UDP-N-acetyl-alpha-D-glucosamine <=> UDP-N-acetyl-3-(1-carboxyvinyl)-D-glucosamine + Orthophosphate (R00660, EC 2.5.1.7). Catalysed by UDP-N-acetylglucosamine 1-carboxyvinyltransferase: murA (JFL75_01830).
Step 6: UDP-N-acetyl-3-(1-carboxyvinyl)-D-glucosamine => UDP-N-acetylmuramate. UDP-N-acetylmuramate + NAD+ <=> UDP-N-acetyl-3-(1-carboxyvinyl)-D-glucosamine + NADH + H+ (R03191, EC 1.3.1.98). Catalysed by UDP-N-acetylmuramate dehydrogenase: murB (JFL75_09830). Alternatively: UDP-N-acetylmuramate + NADP+ <=> UDP-N-acetyl-3-(1-carboxyvinyl)-D-glucosamine + NADPH + H+ (R03192, EC 1.3.1.98). Catalysed by UDP-N-acetylmuramate dehydrogenase: murB.

Further reactions:
* dTDP-glucose => dTDP-4-oxo-6-deoxy-D-glucose. dTDP-glucose <=> dTDP-4-oxo-6-deoxy-D-glucose + H2O (R06513, EC 4.2.1.46). Catalysed by dTDP-glucose 4,6-dehydratase: rfbB (JFL75_02690).
* UDP-N-acetyl-alpha-D-glucosamine => UDP-N-acetyl-2-amino-2-deoxy-D-glucuronate. UDP-N-acetyl-alpha-D-glucosamine + 2 NAD+ + H2O <=> UDP-N-acetyl-2-amino-2-deoxy-D-glucuronate + 2 NADH + 2 H+ (R00421, EC 1.1.1.136). Catalysed by UDP-N-acetyl-D-glucosamine dehydrogenase: JFL75_02630.
* UDP-2-acetamido-2-deoxy-alpha-D-ribo-hex-3-uluronate => UDP-2-acetamido-3-amino-2,3-dideoxy-alpha-D-glucuronate. UDP-2-acetamido-2-deoxy-alpha-D-ribo-hex-3-uluronate + L-Glutamate <=> UDP-2-acetamido-3-amino-2,3-dideoxy-alpha-D-glucuronate + 2-Oxoglutarate (R10141, EC 2.6.1.98). Catalysed by UDP-2-acetamido-2-deoxy-ribo-hexuluronate aminotransferase: JFL75_02680.
* D-Fructose 6-phosphate <=> D-Mannose 6-phosphate. D-Mannose 6-phosphate <=> D-Fructose 6-phosphate (R00772, EC 5.3.1.8). Catalysed by mannose-6-phosphate isomerase: manA (JFL75_10400), JFL75_13410.
* UDP-glucose => UDP-glucuronate. UDP-glucose + H2O + 2 NAD+ <=> UDP-glucuronate + 2 NADH + 2 H+ (R00286, EC 1.1.1.22). Catalysed by UDPglucose 6-dehydrogenase: JFL75_02515.
* D-Mannose => D-Mannose 6-phosphate. ATP + D-Mannose <=> ADP + D-Mannose 6-phosphate (R01326, EC 2.7.1.1). Catalysed by hexokinase: JFL75_08330.
* alpha-D-Galactose => alpha-D-Galactose 1-phosphate. ATP + alpha-D-Galactose <=> ADP + alpha-D-Galactose 1-phosphate (R01092, EC 2.7.1.6). Catalysed by galactokinase: JFL75_02045, JFL75_13745.
* D-Glucose 1-phosphate => ADP-glucose. ATP + D-Glucose 1-phosphate <=> Diphosphate + ADP-glucose (R00948, EC 2.7.7.27). Catalysed by glucose-1-phosphate adenylyltransferase: JFL75_15245.
* alpha-D-Glucose 6-phosphate <=> D-Fructose 6-phosphate (R13199, EC 5.3.1.9). Catalysed by glucose-6-phosphate isomerase: JFL75_16890.
* UDP-L-arabinose <=> UDP-L-arabinofuranose (R09009, EC 5.4.99.9). Catalysed by UDP-galactopyranose mutase: glf.
* D-Fructose => D-Fructose 6-phosphate. ATP + D-Fructose <=> ADP + D-Fructose 6-phosphate (R00760, EC 2.7.1.1, 2.7.1.4). Catalysed by hexokinase: JFL75_08330; fructokinase: JFL75_09185.
* D-Glucosamine => D-Glucosamine 6-phosphate. ATP + D-Glucosamine <=> ADP + D-Glucosamine 6-phosphate (R01961, EC 2.7.1.1). Catalysed by hexokinase: JFL75_08330.

Modules complete in this genome:
* UDP-Glc biosynthesis, Glc => UDP-Glc (M00549)
* GDP-L-Fuc biosynthesis, GDP-Man => GDP-L-Fuc (M01016)
* UDP-Galf biosynthesis, UDP-Glc => UDP-Galf (M01004)
